One subsystem of Path2Models BMID000000142525, a genome-scale metabolic model of Listeria monocytogenes ATCC 19117: 1 reaction and 1 gene.
The model assigns no subsystems; reactions are grouped by the KEGG pathway of their KEGG reaction, so a group may be only a fragment of its pathway. Arrows are two-way because the pipeline did not curate directions.

1. FMNH2:NAD+ oxidoreductase, EC 1.5.1.-, 1.5.1.29, 1.5.1.39, 1.5.1.41, 1.5.1.42
   2 H(+) + NADH(2-) + flavin mononucleotide <-> FMNH2 + NAD(+)  (intracellular)
   Genes: LMOATCC19117_2350
   KEGG R05705

Subsystem: Biosynthesis of type II polyketide products